SRR9205843.asm1 (Gibbons-Lab/2021_microbiome_course_data): Polyprenyl Metabolism
Organism: an organism or community that the file does not name
8 reactions and 3 genes.
The model file names no subsystems; reactions are grouped by the subsystem or pathway that their identifiers have in BiGG, VMH, KEGG or MetaCyc, so a group may be only a fragment of its pathway.

reaction | equation | compartment | EC | gene rule | PMID
HMEDS | 2-C-methyl-D-erythritol 2,4-cyclodiphosphate + 2 Reduced ferredoxin → 2 Oxidized ferredoxin + H2O + Hmbpp c | cytosol | - | k141_182_78 | -
HMEDR | 2 H+ + Hmbpp c + NADH → H2O + Isopentenyl diphosphate + NAD+ | cytosol | - | - | -
DCPDPS | Farnesyl diphosphate + 7 Isopentenyl diphosphate → (E,E,E,E,E,E,E,Z,Z) Decaprenyl diphosphate + 7 Diphosphate | cytosol | - | - | -
UDPDPS2 | (E,E,E,E,E,E,E,Z,Z) Decaprenyl diphosphate + Isopentenyl diphosphate + H+ → Diphosphate + Undecaprenyl diphosphate | cytosol | - | k141_177_370 | -
DPPS: Decaprenyl synthase | Farnesyl diphosphate + 7 Isopentenyl diphosphate → All trans Decaprenyl diphosphate + 7 Diphosphate | cytosol | 2.5.1.91 | k141_171_178 or k141_177_370 | -
UDPDPS: Undecaprenyl-diphosphate synthase | All trans Decaprenyl diphosphate + Isopentenyl diphosphate + H+ → Diphosphate + Undecaprenyl diphosphate | cytosol | - | k141_177_370 | -
IPDPUDCT | Geranylgeranyl diphosphate + 7 Isopentenyl diphosphate + H+ → 7 Diphosphate + Undecaprenyl diphosphate | cytosol | - | k141_177_370 | -
MECDPDH: 2C-methyl-D-erythritol 2,4 cyclodiphosphate dehydratase | 2-C-methyl-D-erythritol 2,4-cyclodiphosphate + H+ → 1-hydroxy-2-methyl-2-(E)-butenyl 4-diphosphate + H2O | cytosol | - | k141_182_78 | -